One subsystem of GCF_012317185.1 (pascalaldo/bigg_models_data), a genome-scale metabolic model of an organism or community that the file does not name: 11 reactions and 6 genes.
The model file names no subsystems; reactions are grouped by the subsystem or pathway that their identifiers have in BiGG, VMH, KEGG or MetaCyc, so a group may be only a fragment of its pathway.

- H2O + Two linked disacharide pentapeptide and tripeptide murein units (uncrosslinked, middle of chain) -> D-Alanine + Two linked disacharide tetrapeptide and tripeptide murein units (uncrosslinked, middle of chain) in the periplasm. Murein D,D-carboxypeptidase (murein5p3p) (periplasm) (EC 3.4.16.4), encoded by CLOINNGCF_012317185_10985. MetaNetX MNXR143209.
- 2 Undecaprenyl-diphospho-N-acetylmuramoyl-(N-acetylglucosamine)-L-ala-D-glu-meso-2,6-diaminopimeloyl-D-ala-D-ala [cytosol] -> 2 H+ [cytosol] + Two linked disacharide pentapeptide murein units (uncrosslinked, middle of chain) [periplasm] + 2 Undecaprenyl diphosphate [cytosol]. Murein polymerizing transglycosylase, encoded by CLOINNGCF_012317185_00085 or CLOINNGCF_012317185_01480 or CLOINNGCF_012317185_12320 or CLOINNGCF_012317185_13690 or CLOINNGCF_012317185_14655 or (CLOINNGCF_012317185_00085 and CLOINNGCF_012317185_12320) or (CLOINNGCF_012317185_01480 and CLOINNGCF_012317185_13690) or (CLOINNGCF_012317185_12320 and CLOINNGCF_012317185_13690). MetaNetX MNXR143249.
- Two linked disacharide pentapeptide murein units (uncrosslinked, middle of chain) -> D-Alanine + Two disacharide linked murein units, pentapeptide crosslinked tetrapeptide (A2pm->D-ala) (middle of chain) in the periplasm. Murein crosslinking transpeptidase 1A:(A2pm->D-ala) (periplasm), encoded by CLOINNGCF_012317185_01480 or CLOINNGCF_012317185_12320. MetaNetX MNXR101426.
- H2O + Two disacharide linked murein units, pentapeptide crosslinked tetrapeptide (A2pm->D-ala) (middle of chain) -> D-Alanine + Two disacharide linked murein units, tetrapeptide corsslinked tetrapeptide (A2pm->D-ala) (middle of chain) in the periplasm. Murein D,D-carboxypeptidase (murein5px4p) (periplasm) (EC 3.4.16.4), encoded by CLOINNGCF_012317185_10985. MetaNetX MNXR143206.
- Two linked disacharide pentapeptide murein units (uncrosslinked, middle of chain) -> D-Alanyl-D-alanine + Two disacharide linked murein units, pentapeptide corsslinked tripeptide (A2pm->A2pm) (middle of chain) in the periplasm. Murein crosslinking transpeptidase 1B:(A2pm->A2pm) (periplasm), encoded by CLOINNGCF_012317185_01480 or CLOINNGCF_012317185_12320. MetaNetX MNXR143204.
- H2O + Two linked disacharide pentapeptide murein units (uncrosslinked, middle of chain) -> D-Alanine + Two linked disacharide pentapeptide and tetrapeptide murein units (uncrosslinked, middle of chain) in the periplasm. Murein D,D-carboxypeptidase (murein5p5p) (periplasm) (EC 3.4.16.4), encoded by CLOINNGCF_012317185_10985. MetaNetX MNXR101431.
- H2O + Two linked disacharide pentapeptide and tetrapeptide murein units (uncrosslinked, middle of chain) -> D-Alanine + Two linked disacharide tetrapeptide murein units (uncrosslinked, middle of chain) in the periplasm. Murein D,D-carboxypeptidase (murein5p4p) (periplasm) (EC 3.4.16.4), encoded by CLOINNGCF_012317185_10985. MetaNetX MNXR143208.
- H2O + Two linked disacharide tetrapeptide murein units (uncrosslinked, middle of chain) -> D-Alanine + Two linked disacharide tetrapeptide and tripeptide murein units (uncrosslinked, middle of chain) in the periplasm. Murein L,D-carboxypeptidase (murein4p4p) (periplasm) (EC 3.4.17.13), no gene assigned. MetaNetX MNXR143238.
- Two linked disacharide pentapeptide murein units (uncrosslinked, middle of chain) [periplasm] + Undecaprenyl-diphospho-N-acetylmuramoyl-(N-acetylglucosamine)-L-ala-D-glu-meso-2,6-diaminopimeloyl-D-ala-D-ala [cytosol] -> H+ [cytosol] + Three linked disacharide pentapeptide murein units (uncrosslinked, middle of chain) [periplasm] + Undecaprenyl diphosphate [cytosol]. Murein polymerizing transglycosylase 2 (three linked units), encoded by CLOINNGCF_012317185_00085 or CLOINNGCF_012317185_01480 or CLOINNGCF_012317185_12320 or CLOINNGCF_012317185_13690 or (CLOINNGCF_012317185_00085 and CLOINNGCF_012317185_12320) or (CLOINNGCF_012317185_01480 and CLOINNGCF_012317185_13690) or (CLOINNGCF_012317185_12320 and CLOINNGCF_012317185_13690). MetaNetX MNXR143250.
- Three linked disacharide pentapeptide murein units (uncrosslinked, middle of chain) -> 2 D-Alanine + Three disacharide linked murein units (pentapeptide crosslinked tetrapeptide (A2pm->D-ala) tetrapeptide corsslinked tetrapeptide (A2pm->D-ala)) (middle of chain) in the periplasm. Murein crosslinking transpeptidase 1A:(A2pm->D-ala) (periplasm), encoded by CLOINNGCF_012317185_01480 or CLOINNGCF_012317185_12320. MetaNetX MNXR143205.
- H2O + Three disacharide linked murein units (pentapeptide crosslinked tetrapeptide (A2pm->D-ala) tetrapeptide corsslinked tetrapeptide (A2pm->D-ala)) (middle of chain) -> D-Alanine + Three disacharide linked murein units (tetrapeptide crosslinked tetrapeptide (A2pm->D-ala) & tetrapeptide corsslinked tetrapeptide (A2pm->D-ala)) (middle of chain) in the periplasm. Murein D,D-carboxypeptidase (murein5px4px4p) (periplasm) (EC 3.4.16.4), encoded by CLOINNGCF_012317185_10985. MetaNetX MNXR143207.

Genes: CLOINNGCF_012317185_01480, CLOINNGCF_012317185_12320, CLOINNGCF_012317185_10985, CLOINNGCF_012317185_00085, CLOINNGCF_012317185_13690, CLOINNGCF_012317185_14655

Subsystem: Murein Biosynthesis